One subsystem of GCA_002222615.2 (dienerlab/2026_strain_course), a genome-scale metabolic model of an organism or community that the file does not name: 86 reactions and 19 genes.

1. ATP:D-glucose 6-phosphotransferase, EC 2.7.1.1, 2.7.1.2
   ATP + D-Glucose => H+ + ADP + D-glucose-6-phosphate  (cytosol)
   Genes: CP022412_2_220

2. D-glucose-6-phosphate aldose-ketose-isomerase, EC 5.3.1.9
   D-glucose-6-phosphate <=> D-fructose-6-phosphate  (cytosol)
   Genes: CP022412_2_1379 or CP022412_2_3619 or CP022412_2_736

3. beta-D-Glucose 6-phosphate ketol-isomerase, EC 5.3.1.9
   beta-D-Glucose 6-phosphate <=> D-fructose-6-phosphate  (cytosol)
   Genes: CP022412_2_1379 or CP022412_2_3619 or CP022412_2_736

4. D-glucose-6-phosphate:NADP+ 1-oxidoreductase, EC 1.1.1.49
   NADP + D-glucose-6-phosphate <=> H+ + NADPH + 6-phospho-D-glucono-1-5-lactone  (cytosol)
   Genes: CP022412_2_2229

5. 6-Phospho-D-glucono-1,5-lactone lactonohydrolase, EC 3.1.1.31
   H2O + 6-phospho-D-glucono-1-5-lactone => H+ + 6-Phospho-D-gluconate  (cytosol)
   Genes: CP022412_2_1632

6. beta-D-Glucose-6-phosphate:NADP+ 1-oxoreductase, EC 1.1.1.49
   NADP + beta-D-Glucose 6-phosphate <=> H+ + NADPH + 6-phospho-D-glucono-1-5-lactone  (cytosol)
   Genes: CP022412_2_2229

7. D-glucose-6-phosphate:NADP+ 1-oxidoreductase, EC 1.1.1.49
   NADP + 6-O-phosphonato-alpha-D-glucopyranose <=> H+ + NADPH + 6-phospho-D-glucono-1-5-lactone  (cytosol)
   Genes: CP022412_2_2229

8. alpha-D-Glucose 6-phosphate ketol-isomerase, EC 5.3.1.9
   D-glucose-6-phosphate <=> beta-D-Glucose 6-phosphate  (cytosol)
   Genes: CP022412_2_1379 or CP022412_2_3619 or CP022412_2_736

9. 2-phospho-D-glycerate hydro-lyase (phosphoenolpyruvate-forming), EC 4.2.1.11
   2-Phospho-D-glycerate <=> H2O + Phosphoenolpyruvate  (cytosol)
   Genes: CP022412_2_1761

10. ATP:pyruvate 2-O-phosphotransferase, EC 2.7.1.40
   H+ + ADP + Phosphoenolpyruvate => Pyruvate + ATP  (cytosol)
   Genes: CP022412_2_503

11. (S)-Lactate:NAD+ oxidoreductase, EC 1.1.1.27
   NAD + L-Lactate <=> Pyruvate + H+ + NADH  (cytosol)
   Genes: CP022412_2_1667

12. (R)-Lactate:NAD+ oxidoreductase, EC 1.1.1.28
   NAD + D-Lactate <=> Pyruvate + H+ + NADH  (cytosol)
   Genes: CP022412_2_3173

13. GTP:pyruvate 2-O-phosphotransferase, EC 2.7.1.40
   H+ + Phosphoenolpyruvate + GDP => Pyruvate + GTP  (cytosol)
   Genes: CP022412_2_503

14. CTP:pyruvate 2-O-phosphotransferase, EC 2.7.1.40
   H+ + Phosphoenolpyruvate + CDP => Pyruvate + CTP  (cytosol)
   Genes: CP022412_2_503

15. UTP:pyruvate 2-O-phosphotransferase, EC 2.7.1.40
   H+ + UDP + Phosphoenolpyruvate => Pyruvate + UTP  (cytosol)
   Genes: CP022412_2_503

16. ITP:pyruvate 2-O-phosphotransferase, EC 2.7.1.40
   H+ + Phosphoenolpyruvate + IDP => Pyruvate + ITP  (cytosol)
   Genes: CP022412_2_503

17. ITP:D-glucose 6-phosphotransferase, EC 2.7.1.1, 2.7.1.2
   D-Glucose + ITP => H+ + D-glucose-6-phosphate + IDP  (cytosol)
   Genes: CP022412_2_220

18. ITP:D-fructose 6-phosphotransferase, EC 2.7.1.1, 2.7.1.2
   D-Fructose + ITP => H+ + IDP + D-fructose-6-phosphate  (cytosol)
   Genes: CP022412_2_220

19. ITP:D-mannose 6-phosphotransferase, EC 2.7.1.1, 2.7.1.2
   ITP + D-Mannose => H+ + IDP + D-mannose-6-phosphate  (cytosol)
   Genes: CP022412_2_220

20. ITP:D-glucosamine 6-phosphotransferase, EC 2.7.1.1, 2.7.1.2
   ITP + GLUM => H+ + IDP + D-Glucosamine phosphate  (cytosol)
   Genes: CP022412_2_220

21. ITP:D-hexose 6-phosphotransferase, EC 2.7.1.1, 2.7.1.2
   ITP + D-Hexose => IDP + D-Hexose 6-phosphate  (cytosol)
   Genes: CP022412_2_220

22. ITP:D-hexose 6-phosphotransferase, EC 2.7.1.1, 2.7.1.2
   ITP + Sorbitol => H+ + IDP + Sorbitol 6-phosphate  (cytosol)
   Genes: CP022412_2_220

23. ITP:D-glucose 6-phosphotransferase, EC 2.7.1.1, 2.7.1.2
   ITP + ALPHA-D-GLUCOSE => H+ + IDP + 6-O-phosphonato-alpha-D-glucopyranose  (cytosol)
   Genes: CP022412_2_220

24. alpha-D-Glucose 6-phosphate ketol-isomerase, EC 5.3.1.9
   6-O-phosphonato-alpha-D-glucopyranose <=> 6-O-phosphonato-beta-D-fructofuranose  (cytosol)
   Genes: CP022412_2_1379 or CP022412_2_3619 or CP022412_2_736

25. ITP:D-glucose 6-phosphotransferase, EC 2.7.1.1, 2.7.1.2
   beta-D-Glucose + ITP => H+ + IDP + beta-D-Glucose 6-phosphate  (cytosol)
   Genes: CP022412_2_220

26. ITP:D-fructose 6-phosphotransferase, EC 2.7.1.1, 2.7.1.2
   D-Fructose + ITP => H+ + IDP + 6-O-phosphonato-beta-D-fructofuranose  (cytosol)
   Genes: CP022412_2_220

27. ITP:D-mannose 6-phosphotransferase, EC 2.7.1.1, 2.7.1.2
   ITP + ALPHA-D-MANNOSE => H+ + IDP + D-mannose-6-phosphate  (cytosol)
   Genes: CP022412_2_220

28. ITP:D-mannose 6-phosphotransferase, EC 2.7.1.1, 2.7.1.2
   ITP + beta-D-Mannose => H+ + IDP + D-mannose-6-phosphate  (cytosol)
   Genes: CP022412_2_220

29. ITP:D-glucosamine 6-phosphotransferase, EC 2.7.1.1, 2.7.1.2
   ITP + beta-D-Glucosamine => H+ + IDP + D-Glucosamine phosphate  (cytosol)
   Genes: CP022412_2_220

30. dATP:pyruvate 2-O-phosphotransferase, EC 2.7.1.40
   H+ + Phosphoenolpyruvate + dADP => Pyruvate + dATP  (cytosol)
   Genes: CP022412_2_503

31. dATP:D-glucose 6-phosphotransferase, EC 2.7.1.1, 2.7.1.2
   D-Glucose + dATP => H+ + D-glucose-6-phosphate + dADP  (cytosol)
   Genes: CP022412_2_220

32. dATP:D-fructose 6-phosphotransferase, EC 2.7.1.1, 2.7.1.2
   D-Fructose + dATP => H+ + D-fructose-6-phosphate + dADP  (cytosol)
   Genes: CP022412_2_220

33. dATP:D-mannose 6-phosphotransferase, EC 2.7.1.1, 2.7.1.2
   dATP + D-Mannose => H+ + dADP + D-mannose-6-phosphate  (cytosol)
   Genes: CP022412_2_220

34. dATP:D-glucosamine 6-phosphotransferase, EC 2.7.1.1, 2.7.1.2
   dATP + GLUM => H+ + D-Glucosamine phosphate + dADP  (cytosol)
   Genes: CP022412_2_220

35. dATP:D-hexose 6-phosphotransferase, EC 2.7.1.1, 2.7.1.2
   dATP + D-Hexose => dADP + D-Hexose 6-phosphate  (cytosol)
   Genes: CP022412_2_220

36. dATP:D-hexose 6-phosphotransferase, EC 2.7.1.1, 2.7.1.2
   dATP + Sorbitol => H+ + dADP + Sorbitol 6-phosphate  (cytosol)
   Genes: CP022412_2_220

37. dATP:D-glucose 6-phosphotransferase, EC 2.7.1.1, 2.7.1.2
   dATP + ALPHA-D-GLUCOSE => H+ + dADP + 6-O-phosphonato-alpha-D-glucopyranose  (cytosol)
   Genes: CP022412_2_220

38. dATP:D-glucose 6-phosphotransferase, EC 2.7.1.1, 2.7.1.2
   beta-D-Glucose + dATP => H+ + dADP + beta-D-Glucose 6-phosphate  (cytosol)
   Genes: CP022412_2_220

39. dATP:D-fructose 6-phosphotransferase, EC 2.7.1.1, 2.7.1.2
   D-Fructose + dATP => H+ + dADP + 6-O-phosphonato-beta-D-fructofuranose  (cytosol)
   Genes: CP022412_2_220

40. dATP:D-mannose 6-phosphotransferase, EC 2.7.1.1, 2.7.1.2
   dATP + ALPHA-D-MANNOSE => H+ + dADP + D-mannose-6-phosphate  (cytosol)
   Genes: CP022412_2_220

41. dATP:D-mannose 6-phosphotransferase, EC 2.7.1.1, 2.7.1.2
   dATP + beta-D-Mannose => H+ + dADP + D-mannose-6-phosphate  (cytosol)
   Genes: CP022412_2_220

42. dATP:D-glucosamine 6-phosphotransferase, EC 2.7.1.1, 2.7.1.2
   dATP + beta-D-Glucosamine => H+ + D-Glucosamine phosphate + dADP  (cytosol)
   Genes: CP022412_2_220

43. dGTP:pyruvate 2-O-phosphotransferase, EC 2.7.1.40
   H+ + Phosphoenolpyruvate + dGDP => Pyruvate + dGTP  (cytosol)
   Genes: CP022412_2_503

44. NTP:pyruvate O2-phosphotransferase, EC 2.7.1.40
   H+ + Phosphoenolpyruvate + NDP => Pyruvate + NTP  (cytosol)
   Genes: CP022412_2_503

45. Ethanol:NAD+ oxidoreductase, EC 1.1.1.1
   NAD + Ethanol <=> H+ + NADH + Acetaldehyde  (cytosol)
   Genes: CP022412_2_1127

46. acetaldehyde:NAD+ oxidoreductase (CoA-acetylating), EC 1.2.1.10
   NAD + CoA + Acetaldehyde <=> H+ + NADH + Acetyl-CoA  (cytosol)

47. acetyl-CoA:phosphate acetyltransferase, EC 2.3.1.8
   Phosphate + Acetyl-CoA <=> CoA + Acetylphosphate  (cytosol)
   Genes: CP022412_2_1053

48. ATP:D-fructose 6-phosphotransferase, EC 2.7.1.1, 2.7.1.2
   ATP + D-Fructose => H+ + ADP + D-fructose-6-phosphate  (cytosol)
   Genes: CP022412_2_220

49. Glycerol:NAD+ oxidoreductase, EC 1.1.1.21
   NAD + Glycerol <=> H+ + NADH + D-Glyceraldehyde  (cytosol)
   Genes: CP022412_2_1127 or CP022412_2_304

50. D-Glyceraldehyde-3-phosphate:NAD+ oxidoreductase(phosphorylating), EC 1.2.1.12
   Phosphate + NAD + Glyceraldehyde3-phosphate <=> H+ + NADH + 1,3-Bisphospho-D-glycerate  (cytosol)
   Genes: CP022412_2_1499

51. ATP:3-phospho-D-glycerate 1-phosphotransferase, EC 2.7.2.3
   ATP + 3-Phosphoglycerate <=> ADP + 1,3-Bisphospho-D-glycerate  (cytosol)
   Genes: CP022412_2_3263

52. 3-phospho-D-glycerate 1,2-phosphomutase, EC 5.4.2.11
   H+ + 1,3-Bisphospho-D-glycerate => DPG  (cytosol)
   Genes: CP022412_2_3223

53. 2,3-bisphospho-D-glycerate 2-phosphohydrolase, EC 5.4.2.11
   H2O + DPG => 2 H+ + Phosphate + 3-Phosphoglycerate  (cytosol)
   Genes: CP022412_2_3223

54. 2-Phospho-D-glycerate 2,3-phosphomutase, EC 5.4.2.12
   2-Phospho-D-glycerate <=> 3-Phosphoglycerate  (cytosol)
   Genes: CP022412_2_1278 or CP022412_2_3223 or CP022412_2_926

55. butanal:NAD+ oxidoreductase (CoA-acylating), EC 1.2.1.10
   NAD + CoA + Butanal <=> H+ + NADH + Butyryl-CoA  (cytosol)

56. ATP:D-mannose 6-phosphotransferase, EC 2.7.1.1, 2.7.1.2
   ATP + D-Mannose => H+ + ADP + D-mannose-6-phosphate  (cytosol)
   Genes: CP022412_2_220

57. D-Ribulose-5-phosphate 3-epimerase, EC 5.1.3.1
   D-Ribulose5-phosphate <=> D-Xylulose5-phosphate  (cytosol)
   Genes: CP022412_2_1265

58. ATP:beta-D-glucose 6-phosphotransferase, EC 2.7.1.1, 2.7.1.2
   beta-D-Glucose + ATP => H+ + ADP + beta-D-Glucose 6-phosphate  (cytosol)
   Genes: CP022412_2_220

59. ATP:D-glucosamine 6-phosphotransferase, EC 2.7.1.1, 2.7.1.2
   ATP + GLUM => H+ + ADP + D-Glucosamine phosphate  (cytosol)
   Genes: CP022412_2_220

60. Retinol:NAD+ oxidoreductase, EC 1.1.1.1
   NAD + Retinol <=> H+ + NADH + Retinal  (cytosol)
   Genes: CP022412_2_1127

61. (R)-Mevalonate:NAD+ oxidoreductase, EC 1.1.1.1
   NADH + Mevaldate => NAD + Mevalonic acid  (cytosol)
   Genes: CP022412_2_1127

62. Propane-1,3-diol:NAD+ 1-oxidoreductase, EC 1.1.1.1
   H+ + NADH + Propanal <=> NAD + Optal  (cytosol)
   Genes: CP022412_2_1127

63. Phenylethylalcohol:NAD+ oxidoreductase, EC 1.1.1.1
   NAD + 2-phenylethanol <=> H+ + NADH + alpha-Tolualdehyde  (cytosol)
   Genes: CP022412_2_1127

64. ATP:D-hexose 6-phosphotransferase, EC 2.7.1.1, 2.7.1.2
   ATP + D-Hexose => ADP + D-Hexose 6-phosphate  (cytosol)
   Genes: CP022412_2_220

65. ATP:D-hexose 6-phosphotransferase, EC 2.7.1.1, 2.7.1.2
   ATP + Sorbitol => H+ + ADP + Sorbitol 6-phosphate  (cytosol)
   Genes: CP022412_2_220

66. 3-Mercaptolactate:NAD+ oxidoreductase, EC 1.1.1.27
   NAD + 3-Mercaptolactate <=> H+ + NADH + Mercaptopyruvate  (cytosol)
   Genes: CP022412_2_1667

67. 3-Phospho-D-erythronate hydro-lyase, EC 4.2.1.11
   3-Phospho-D-erythronate <=> H2O + Phosphoenol-4-deoxy-3-tetrulosonate  (cytosol)
   Genes: CP022412_2_1761

68. 4-Hydroxyphenylethanol:NAD+ oxidoreductase, EC 1.1.1.1
   NAD + Tyrosol <=> H+ + NADH + 4-Hydroxyphenylacetaldehyde  (cytosol)
   Genes: CP022412_2_1127

69. rxn03282, EC 1.1.1.1
   NAD + 5beta-Cholestane-3alpha,7alpha,26-triol <=> H+ + NADH + 3alpha,7alpha-Dihydroxy-5beta-cholestan-26-al  (cytosol)
   Genes: CP022412_2_1127

70. 3,4-Dihydroxyphenylethyleneglycol:NAD+ oxidoreductase, EC 1.1.1.1
   NAD + 3,4-Dihydroxyphenylethyleneglycol <=> H+ + NADH + 3,4-Dihydroxymandelaldehyde  (cytosol)
   Genes: CP022412_2_1127

71. 3-Methylbutanol:NAD(P) oxidoreductase, EC 1.1.1.1
   NAD + Isoamyl alcohol <=> H+ + NADH + 3-Methylbutanal  (cytosol)
   Genes: CP022412_2_1127

72. 1-hydroxymethylnaphthalene:NAD+ oxidoreductase, EC 1.1.1.1
   NAD + 1-Naphthalenemethanol <=> H+ + NADH + 1-Naphthaldehyde  (cytosol)
   Genes: CP022412_2_1127

73. (2-naphthyl)methanol:NAD+ oxidoreductase, EC 1.1.1.1
   NAD + (2-Naphthyl)methanol <=> H+ + NADH + 2-Naphthaldehyde  (cytosol)
   Genes: CP022412_2_1127

74. Trichloroethanol:NAD+ oxidoreductase, EC 1.1.1.1
   H+ + NADH + Chloral hydrate => H2O + NAD + Trichloroethanol  (cytosol)
   Genes: CP022412_2_1127

75. alcophosphamide:NAD+ oxidoreductase, EC 1.1.1.1
   H+ + NADH + Aldophosphamide <=> NAD + Alcophosphamide  (cytosol)
   Genes: CP022412_2_1127

76. 2-phenyl-1,3-propanediol monocarbamate:NAD+ oxidoreductase, EC 1.1.1.1
   NAD + 2-Phenyl-1,3-propanediol monocarbamate <=> H+ + NADH + 3-Carbamoyl-2-phenylpropionaldehyde  (cytosol)
   Genes: CP022412_2_1127

77. 4-hydroxy-5-phenyltetrahydro-1,3-oxazin-2-one:NAD+ oxidoreductase, EC 1.1.1.1
   NAD + 4-Hydroxy-5-phenyltetrahydro-1,3-oxazin-2-one <=> H+ + NADH + 5-Phenyl-1,3-oxazinane-2,4-dione  (cytosol)
   Genes: CP022412_2_1127

78. trans-3-Chloro-2-propene-1-ol:NAD+ oxidoreductase, EC 1.1.1.1
   NAD + trans-3-Chloro-2-propene-1-ol <=> H+ + NADH + 3-Chloroallyl aldehyde  (cytosol)
   Genes: CP022412_2_1127

79. cis-3-Chloro-2-propene-1-ol:NAD+ oxidoreductase, EC 1.1.1.1
   NAD + cis-3-Chloro-2-propene-1-ol <=> H+ + NADH + cis-3-Chloroallyl aldehyde  (cytosol)
   Genes: CP022412_2_1127

80. ATP:D-fructose 6-phosphotransferase, EC 2.7.1.1, 2.7.1.2
   ATP + D-Fructose => H+ + ADP + 6-O-phosphonato-beta-D-fructofuranose  (cytosol)
   Genes: CP022412_2_220

81. ATP:D-mannose 6-phosphotransferase, EC 2.7.1.1, 2.7.1.2
   ATP + ALPHA-D-MANNOSE => H+ + ADP + D-mannose-6-phosphate  (cytosol)
   Genes: CP022412_2_220

82. ATP:D-mannose 6-phosphotransferase, EC 2.7.1.1, 2.7.1.2
   ATP + beta-D-Mannose => H+ + ADP + D-mannose-6-phosphate  (cytosol)
   Genes: CP022412_2_220

83. ATP:alpha-D-glucose 6-phosphotransferase, EC 2.7.1.1, 2.7.1.2
   ATP + ALPHA-D-GLUCOSE => H+ + ADP + 6-O-phosphonato-alpha-D-glucopyranose  (cytosol)
   Genes: CP022412_2_220

84. ATP:D-glucosamine 6-phosphotransferase, EC 2.7.1.1, 2.7.1.2
   ATP + beta-D-Glucosamine => H+ + ADP + D-Glucosamine phosphate  (cytosol)
   Genes: CP022412_2_220

85. ATP:D-fructose 6-phosphotransferase, EC 2.7.1.1, 2.7.1.2
   ATP + FRUCTOSE => H+ + ADP + 6-O-phosphonato-beta-D-fructofuranose  (cytosol)
   Genes: CP022412_2_220

86. Ribulose Phosphate 3 Epimerase, EC 5.1.3.1
   L-ribulose-5-phosphate <=> L-Xylulose 5-phosphate  (cytosol)
   Genes: CP022412_2_1265

Genes: CP022412_2_503, CP022412_2_1053, CP022412_2_220, CP022412_2_1761, CP022412_2_1667, CP022412_2_3173, CP022412_2_1127, CP022412_2_1379, CP022412_2_3619, CP022412_2_736, CP022412_2_2229, CP022412_2_304, CP022412_2_1499, CP022412_2_3263, CP022412_2_3223, CP022412_2_1278, CP022412_2_926, CP022412_2_1265, CP022412_2_1632

Subsystem: heterolactic fermentation